AGORA2 Escherichia coli 199900 1: Pyruvate metabolism
Organism: Escherichia coli 199900 1
33 reactions and 66 genes.

1. L-Citramalyl-CoA hydro-lyase
   (3S)-citramalyl-CoA(5-) <-> H2O + itaconyl-CoA(5-)  (cytosol)
   Genes: EC1999001_RS03760

2. aldehyde dehydrogenase (aminoacetaldehyde, nad[c]), EC 1.2.1.3
   Aminoacetaldehyde + H2O + NAD+ <-> Glycine + 2 H+ + NADH  (cytosol)
   Genes: WP_001075711.1 or WP_000153502.1 or WP_000115944.1 or WP_000183978.1

3. (R)-Acetoin racemase
   (R)-Acetoin <-> (S)-Acetoin  (cytosol)
   Genes: WP_000816280.1 or EC1999001_RS05550

4. 2-Oxogluterate synthase, EC 1.2.4.2, 1.8.1.4, 2.3.1.61
   CO2 + NADH + Succinyl-CoA -> 2-Oxoglutarate + CoA + NAD+  (cytosol)
   Genes: EC1999001_RS18070 or EC1999001_RS18065

5. alcohol dehydrogenase (glycerol), EC 1.1.1.1
   D-Glyceraldehyde + H+ + NADH <-> Glycerol + NAD+  (cytosol)
   Genes: EC1999001_RS14255 or EC1999001_RS04460 or EC1999001_RS00900 or WP_032197787.1 or EC1999001_RS19940 or EC1999001_RS15290

6. Lactaldehyde Dehydrogenase, EC 1.2.1.22
   H2O + (S)-lactaldehyde + NAD+ -> 2 H+ + L-lactate + NADH  (cytosol)
   Genes: EC1999001_RS04465 or EC1999001_RS14570

7. S lactate acetaldehyde lyase formate forming
   L-lactate -> Acetaldehyde + Formate  (cytosol)
   Genes: EC1999001_RS00145

8. acetaldehyde dehydrogenase (acetylating), EC 1.2.1.10
   Acetaldehyde + CoA + NAD+ <-> Acetyl-CoA + H+ + NADH  (cytosol)
   Genes: EC1999001_RS15290 or WP_001580043.1 or EC1999001_RS10410

9. Acetyl-CoA:carbon-dioxide ligase (ADP-forming), EC 6.4.1.2
   Acetyl-CoA + Carboxybiotin-carboxyl-carrier protein -> Holocarboxylase (biotin covalent bound to Lys residue of apoC) + Malonyl-CoA  (cytosol)
   Genes: EC1999001_RS21235 and EC1999001_RS0123750

10. Pyruvate-flavodoxin oxidoreductase (EC 1.2.7.-), EC 1.2.7.1
   Acetyl-CoA + CO2 + Reduced ferredoxin <-> CoA + Oxidized ferredoxin + H+ + Pyruvate  (cytosol)
   Genes: EC1999001_RS14720

11. 4-hydroxy-2-oxohexanoate pyruvate-lyase (propanal-forming)
   Propanal + Pyruvate <-> 4-Hydroxy-2-oxohexanoate  (cytosol)
   Genes: WP_001480223.1 or EC1999001_RS19815

12. D-Lactate Dehydrogenase, EC 1.1.1.28
   D-lactate + NAD+ <-> H+ + NADH + Pyruvate  (cytosol)
   Genes: (EC1999001_RS11135 or EC1999001_RS14710 or WP_001383375.1) or (WP_001383375.1 or EC1999001_RS14710 or EC1999001_RS11135)

13. pyruvate formate lyase, EC 2.3.1.54
   CoA + Pyruvate -> Acetyl-CoA + Formate  (cytosol)
   Genes: (EC1999001_RS02525 or EC1999001_RS06755 or EC1999001_RS17315) or (EC1999001_RS17310 or EC1999001_RS02520 or EC1999001_RS16925)

14. phosphotransacetylase, EC 2.3.1.8
   Acetyl-CoA + phosphate <-> Acetyl phosphate + CoA  (cytosol)
   Genes: WP_000582978.1 or EC1999001_RS20565 or WP_001739109.1

15. acetate kinase, EC 2.7.2.1
   Acetate + ATP <-> Acetyl phosphate + ADP  (cytosol)
   Genes: (WP_001399155.1 or EC1999001_RS06750 or EC1999001_RS20560) or (WP_001582014.1 or EC1999001_RS06750)

16. acylphosphatase (2), EC 3.6.1.7
   Acetyl phosphate + H2O -> Acetate + H+ + phosphate  (cytosol)
   Genes: EC1999001_RS16600

17. Pyrophosphate:acetate phosphotransferase
   Acetate + Diphosphate -> Acetyl phosphate + phosphate  (cytosol)
   Genes: EC1999001_RS19055 or WP_001361001.1 or WP_001487008.1 or EC1999001_RS19950

18. Formate-hydrogen lyase, EC 1.2.1.2, 1.12.1.2
   Formate + H+ -> CO2 + Hydrogen  (cytosol)

19. pyruvate oxidase, EC 1.2.2.2
   H2O + Pyruvate + Ubiquinone-8 -> Acetate + CO2 + Ubiquinol-8  (cytosol)
   Genes: EC1999001_RS17080

20. pyruvate oxidase, EC 1.2.3.3
   H+ + O2 + phosphate + Pyruvate -> Acetyl phosphate + CO2 + Hydrogen peroxide  (cytosol)
   Genes: WP_001739249.1

21. L-Lactate dehydrogenase, irreversible
   2 Ferricytochrome c + L-lactate -> 2 Ferrocytochrome C + 2 H+ + Pyruvate  (cytosol)
   Genes: EC1999001_RS04375

22. L-Lactate dehydrogenase (ubiquinone), EC 1.1.2.3
   L-lactate + Ubiquinone-8 -> Pyruvate + Ubiquinol-8  (cytosol)
   Genes: EC1999001_RS04375

23. L-Lactate dehydrogenase (menaquinone), EC 1.1.2.3
   L-lactate + Menaquinone 8 -> Menaquinol 8 + Pyruvate  (cytosol)
   Genes: EC1999001_RS04375

24. Lactaldehyde reductase (glycolaldehyde)
   glycolaldehyde + H+ + NADH <-> 1,2-Ethanediol + NAD+  (cytosol)
   Genes: WP_000013588.1 or EC1999001_RS08440

25. Malic Enzyme (NADP), EC 1.1.1.40
   L-malate + NADP+ -> CO2 + NADPH + Pyruvate  (cytosol)
   Genes: WP_000342642.1 or EC1999001_RS10370

26. Dihydroxyacetone phosphotransferase, EC 2.7.1.121
   glycerone + Phosphoenolpyruvate -> Dihydroxyacetone phosphate + Pyruvate  (cytosol)
   Genes: EC1999001_RS15500 or EC1999001_RS15500 or EC1999001_RS15500 or EC1999001_RS15495 or EC1999001_RS15500 or EC1999001_RS15490

27. Methylglyoxal Synthase, EC 4.2.3.3
   Dihydroxyacetone phosphate -> methylglyoxal + phosphate  (cytosol)
   Genes: WP_000424181.1 or EC1999001_RS16630

28. Lactoylglutathione Lyase, EC 4.4.1.5
   Reduced glutathione + methylglyoxal -> (R)-S-lactoylglutathionate(1-)  (cytosol)
   Genes: EC1999001_RS13405 or WP_001237796.1

29. Hydroxyacylglutathione Hydrolase, EC 3.1.2.6
   H2O + (R)-S-lactoylglutathionate(1-) -> Reduced glutathione + H+ + D-lactate  (cytosol)
   Genes: WP_001052750.1 or EC1999001_RS21120

30. D-Lactate dehydrogenase irreversible, EC 1.1.2.4, 1.1.2.5
   2 Ferricytochrome c + D-lactate -> 2 Ferrocytochrome C + 2 H+ + Pyruvate  (cytosol)
   Genes: EC1999001_RS14710 or WP_001383375.1 or EC1999001_RS11135

31. D-lactate dehydrogenase, EC 1.1.2.4
   D-lactate + Ubiquinone-8 -> Pyruvate + Ubiquinol-8  (cytosol)
   Genes: EC1999001_RS14710 or WP_001383375.1 or EC1999001_RS11135

32. phosphoenolpyruvate carboxylase, EC 4.1.1.31
   CO2 + H2O + Phosphoenolpyruvate -> H+ + Oxaloacetate + phosphate  (cytosol)
   Genes: EC1999001_RS02500 or WP_001388743.1

33. Pyrophosphate:oxaloacetate carboxy-lyase (transphosphorylating)
   Oxaloacetate + Diphosphate -> CO2 + Phosphoenolpyruvate + phosphate  (cytosol)
   Genes: WP_000122080.1 or EC1999001_RS07840